One subsystem of AGORA2 Prevotella nigrescens ATCC 33563, a genome-scale metabolic model of Prevotella nigrescens ATCC 33563, version 2.01: 5 reactions and 3 genes.
Reactions are grouped by the subsystem they have in other AGORA2 strains.

reaction | equation | compartment | EC | gene rule | PMID
2-dehydro-3-deoxy-6-phosphogalactonate aldolase | 2-Dehydro-3-deoxy-D-galactonate 6-phosphate ⇌ Glyceraldehyde 3-phosphate + Pyruvate | cytoplasm | 4.1.2.21 | g.28899.CDS.606 | -
Galactokinase | ATP + D-Galactose → ADP + D-galactopyranose 1-phosphate + proton | cytoplasm | 2.7.1.6 | - | -
UDPglucose-Hexose-1-Phosphate Uridylyltransferase | D-galactopyranose 1-phosphate + UDPglucose ⇌ D-Glucose 1-phosphate + UDP-D-galactose(2-) | cytoplasm | 2.7.7.12 | - | -
UTP-Glucose-1-Phosphate Uridylyltransferase | D-Glucose 1-phosphate + proton + UTP ⇌ Diphosphate + UDPglucose | cytoplasm | 2.7.7.9 | - | -
UDPglucose 4-Epimerase | UDPglucose ⇌ UDP-D-galactose(2-) | cytoplasm | 5.1.3.2 | g.28899.CDS.293 or g.28899.CDS.539 | -

Genes: g.28899.CDS.606, g.28899.CDS.293, g.28899.CDS.539

Subsystem: Galactose metabolism